Cardiolipin Biosynthesis CL(i-12:0/i-17:0/i-12:0/i-24:0) (SMP0052803, PW053711)

Organism: Homo sapiens
Category: Disease

Description:
Cardiolipin (CL) is an important component of the inner mitochondrial membrane where it constitutes about 20% of the total lipid composition. It is essential for the optimal function of numerous enzymes that are involved in mitochondrial energy metabolism. (Wikipedia) Cardiolipin biosynthesis occurs mainly in the mitochondria, but there also exists an alternative synthesis route for CDP-diacylglycerol that takes place in the endoplasmic reticulum. This second route may supplement this pathway. All membrane-localized enzymes are coloured dark green in the image. First, dihydroxyacetone phosphate (or glycerone phosphate) from glycolysis is used by the cytosolic enzyme glycerol-3-phosphate dehydrogenase [NAD(+)] to synthesize sn-glycerol 3-phosphate. Second, the mitochondrial outer membrane enzyme glycerol-3-phosphate acyltransferase esterifies an acyl-group to the sn-1 position of sn-glycerol 3-phosphate to form 1-acyl-sn-glycerol 3-phosphate (lysophosphatidic acid or LPA). Third, the enzyme 1-acyl-sn-glycerol-3-phosphate acyltransferase converts LPA into phosphatidic acid (PA or 1,2-diacyl-sn-glycerol 3-phosphate) by esterifying an acyl-group to the sn-2 position of the glycerol backbone. PA is then transferred to the inner mitochondrial membrane to continue cardiolipin synthesis. Fourth, magnesium-dependent phosphatidate cytidylyltransferase catalyzes the conversion of PA into CDP-diacylglycerol. Fifth, CDP-diacylglycerol--glycerol-3-phosphate 3-phosphatidyltransferase synthesizes phosphatidylglycerophosphate (PGP). Sixth, phosphatidylglycerophosphatase and protein-tyrosine phosphatase dephosphorylates PGP to form phosphatidylglycerol (PG). Last, cardiolipin synthase catalyzes the synthesis of cardiolipin by transferring a phosphatidyl group from a second CDP-diacylglycerol to PG. It requires a divalent metal cation cofactor. Newly synthesized cardiolipins undergo remodeling, a process carried out by the enzyme tafazzin. A mutated tafazzin gene disrupts this post-synthetic remodeling and causes Barth syndrome (BTHS), an X-linked human disease (PMID: 16973164). BTHS patients seem to lack acyl specificity and consequently, many potential cardiolipin species can exist (PMID: 16226238).

Steps:
1. NADH + Dihydroxyacetone phosphate + Hydrogen Ion => NAD + Glycerol 3-phosphate; enzyme: Glycerol-3-phosphate dehydrogenase [NAD(+)], cytoplasmic (GPD1)
2. Isododecanoyl-CoA + Glycerol 3-phosphate => Coenzyme A + LPA(i-12:0/0:0); enzyme: Glycerol-3-phosphate acyltransferase 1, mitochondrial (GPAM)
3. LPA(i-12:0/0:0) + Isoheptadecanoyl-CoA => Coenzyme A + PA(i-12:0/i-17:0); enzyme: 1-acyl-sn-glycerol-3-phosphate acyltransferase epsilon (AGPAT5)
4. Cytidine triphosphate + PA(i-12:0/i-17:0) => CDP-DG(i-12:0/i-17:0) + Pyrophosphate; enzyme: Phosphatidate cytidylyltransferase 2 (CDS2); EC 2.7.7.41
5. CDP-DG(i-12:0/i-17:0) + Glycerol 3-phosphate => Cytidine monophosphate + PGP(i-12:0/i-17:0); enzyme: CDP-diacylglycerol--glycerol-3-phosphate 3-phosphatidyltransferase, mitochondrial (PGS1); EC 2.7.8.5
6. PGP(i-12:0/i-17:0) + Water => PG(i-12:0/i-17:0) + Phosphate; enzyme: Phosphatidylglycerophosphatase and protein-tyrosine phosphatase 1 (PTPMT1)
7. CDP-DG(i-12:0/i-24:0) + PG(i-12:0/i-17:0) => Cytidine monophosphate + CL(i-12:0/i-17:0/i-12:0/i-24:0); enzyme: Cardiolipin synthase (CRLS1)

Linked pathways:
Glycolysis via Dihydroxyacetone phosphate

Proteins:
Phosphatidate cytidylyltransferase 2 (CDS2, O95674); Cardiolipin synthase (CRLS1, Q9UJA2); CDP-diacylglycerol--glycerol-3-phosphate 3-phosphatidyltransferase, mitochondrial (PGS1, Q32NB8); Glycerol-3-phosphate acyltransferase 1, mitochondrial (GPAM, Q9HCL2); Glycerol-3-phosphate dehydrogenase [NAD(+)], cytoplasmic (GPD1, P21695); Phosphatidylglycerophosphatase and protein-tyrosine phosphatase 1 (PTPMT1, Q8WUK0); 1-acyl-sn-glycerol-3-phosphate acyltransferase epsilon (AGPAT5, Q9NUQ2)

Metabolites:
CDP-DG(i-12:0/i-17:0); CDP-DG(i-12:0/i-24:0); CL(i-12:0/i-17:0/i-12:0/i-24:0); Coenzyme A; Cytidine monophosphate; Cytidine triphosphate; Dihydroxyacetone phosphate; Glycerol 3-phosphate; Hydrogen Ion; Isododecanoyl-CoA; Isoheptadecanoyl-CoA; LPA(i-12:0/0:0); NAD; NADH; PA(i-12:0/i-17:0); PG(i-12:0/i-17:0); PGP(i-12:0/i-17:0); Phosphate; Pyrophosphate; Water

References:
PMID 16678169, PMID 21173190, PMID 22409430, PMID 18238778, PMID 16460752, PMID 24549054, PMID 7772607, PMID 14702039, PMID 17974005